One subsystem of Path2Models BMID000000142523, a genome-scale metabolic model of Helicobacter pylori (strain F32): 15 reactions and 12 genes.
The model assigns no subsystems; reactions are grouped by the KEGG pathway of their KEGG reaction, so a group may be only a fragment of its pathway. Arrows are two-way because the pipeline did not curate directions.

1. isocitrate hydro-lyase (cis-aconitate-forming), EC 4.2.1.3
   H2O + cis-aconitate(3-) <=> isocitrate(3-)  (intracellular)
   Genes: HPF32_0748

2. citrate hydro-lyase (cis-aconitate-forming), EC 4.2.1.3, 4.2.1.4
   H2O + cis-aconitate(3-) <=> citrate  (intracellular)
   Genes: HPF32_0748

3. acetyl-CoA:oxaloacetate C-acetyltransferase (thioester-hydrolysing), EC 2.3.3.1, 2.3.3.3, 4.1.3.7
   H2O + acetyl-CoA(4-) + oxaloacetate <=> H(+) + CoA + citrate  (intracellular)
   Genes: HPF32_1289

4. Acetyl-CoA:acetyl-CoA C-acetyltransferase, EC 2.3.1.16, 2.3.1.9
   CoA + acetoacetyl-CoA(4-) <=> 2 acetyl-CoA(4-)  (intracellular)
   Genes: HPF32_0634

5. L-Glutamate:ammonia ligase (ADP-forming), EC 6.3.1.2
   H(+) + L-glutamine zwitterion + ADP + phosphate <=> NH4(+) + ATP + L-glutamate  (intracellular)
   Genes: HPF32_0492

6. Formamide amidohydrolase, EC 3.5.1.49
   formamide + H2O <=> NH4(+) + formate  (intracellular)
   Genes: HPF32_1167

7. 10-Formyltetrahydrofolate amidohydrolase, EC 3.5.1.10
   H2O + 10-formyltetrahydrofolate(2-) <=> H(+) + formate + (6S)-5,6,7,8-tetrahydrofolate  (intracellular)
   Genes: HPF32_1319

8. 5,10-Methylenetetrahydrofolate:glycine hydroxymethyltransferase, EC 2.1.2.1
   (6R)-5,10-methylenetetrahydrofolate + H2O + glycine <=> L-serine + (6S)-5,6,7,8-tetrahydrofolate  (intracellular)
   Genes: HPF32_0193

9. L-Serine:glyoxylate aminotransferase, EC 2.6.1.45
   L-serine + glyoxylate <=> glycine + 3-hydroxypyruvate  (intracellular)
   Genes: HPF32_0193

10. 4-hydroxy-2-oxoglutarate glyoxylate-lyase (pyruvate-forming), EC 4.1.1.3, 4.1.2.14, 4.1.3.16
   pyruvate + glyoxylate <=> 4-hydroxy-2-oxoglutarate(2-)  (intracellular)
   Genes: HPF32_1035

11. Glycolate:oxygen 2-oxidoreductase, EC 1.1.3.-, 1.1.3.15
   hydrogen peroxide + glyoxylate <=> glycolate + dioxygen  (intracellular)
   Genes: HPF32_0489 or HPF32_0653

12. glycolate:NADP+ oxidoreductase, EC 1.1.1.26, 1.1.1.79
   H(+) + NADPH + glyoxylate <=> glycolate + NADP(+)  (intracellular)
   Genes: HPF32_0489 or HPF32_0653

13. Glycolate:NAD+ oxidoreductase, EC 1.1.1.26, 1.1.1.29, 1.1.1.79
   H(+) + NADH(2-) + glyoxylate <=> glycolate + NAD(+)  (intracellular)
   Genes: HPF32_0489 or HPF32_0653

14. glycolate:acceptor 2-oxidoreductase, EC 1.1.99.14
   AH2 + glyoxylate <=> glycolate + an oxidized electron acceptor  (intracellular)
   Genes: HPF32_0489 or HPF32_0653

15. hydrogen-peroxide:hydrogen-peroxide oxidoreductase, EC 1.11.1.21, 1.11.1.6
   2 H2O + dioxygen <=> 2 hydrogen peroxide  (intracellular)
   Genes: HPF32_0841 or HPF32_0848

Subsystem: Glyoxylate and dicarboxylate metabolism